A KEGG organism pathway
Organism: Xanthomonas oryzae pv. oryzae PXO86 (Prokaryotes > Bacteria > other Gammaproteobacteria > Xanthomonas)
Derived from the reference map by orthology, which does not show that the pathway is active here.

[Reaction sequence 1]
1) L-Tyrosine <=> 3-(4-Hydroxyphenyl)pyruvate. L-Tyrosine + 2-Oxoglutarate <=> 3-(4-Hydroxyphenyl)pyruvate + L-Glutamate (R00734, EC 2.6.1.57, 2.6.1.9). Catalysed by histidinol-phosphate aminotransferase: AZ54_12265; aromatic-amino-acid transaminase: AZ54_00090.
2) 3-(4-Hydroxyphenyl)pyruvate => Homogentisate. 3-(4-Hydroxyphenyl)pyruvate + Oxygen <=> Homogentisate + CO2 (R02521, EC 1.13.11.27). Catalysed by 4-hydroxyphenylpyruvate dioxygenase: AZ54_03465.
3) Homogentisate => 4-Maleylacetoacetate. Homogentisate + Oxygen <=> 4-Maleylacetoacetate (R02519, EC 1.13.11.5). Catalysed by homogentisate 1,2-dioxygenase: AZ54_03470.
4) 4-Maleylacetoacetate <=> 4-Fumarylacetoacetate (R03181, EC 5.2.1.2). Catalysed by maleylacetoacetate isomerase: AZ54_20935.
5) 4-Fumarylacetoacetate => Acetoacetate + Fumarate. Acetoacetate + Fumarate <=> 4-Fumarylacetoacetate + H2O (R01364, EC 3.7.1.2). Catalysed by fumarylacetoacetate (FAA) hydrolase: AZ54_20940.

[Further reactions]
- Tyramine => 4-Hydroxyphenylacetaldehyde. Tyramine + H2O + Oxygen <=> 4-Hydroxyphenylacetaldehyde + Ammonia + Hydrogen peroxide (R02382, EC 1.4.3.4). Catalysed by monoamine oxidase: AZ54_18435.
- 3-Fumarylpyruvate => Pyruvate + Fumarate. 3-Fumarylpyruvate + H2O <=> Fumarate + Pyruvate (R01085, EC 3.7.1.20). Catalysed by fumarylpyruvate hydrolase: AZ54_06925.
- 2,4-Dihydroxyhept-2-enedioate => Succinate semialdehyde. Succinate semialdehyde + Pyruvate <=> 2,4-Dihydroxyhept-2-enedioate (R01647, EC 4.1.2.52). Catalysed by 4-hydroxy-2-oxoheptanedioate aldolase: AZ54_17675.
- Succinate semialdehyde => Succinate. Succinate semialdehyde + NAD+ + H2O <=> Succinate + NADH + H+ (R00713, EC 1.2.1.16). Catalysed by succinate-semialdehyde dehydrogenase / glutarate-semialdehyde dehydrogenase: AZ54_10235.
- Succinate semialdehyde => Succinate. Succinate semialdehyde + NADP+ + H2O <=> Succinate + NADPH + H+ (R00714, EC 1.2.1.16, 1.2.1.79). Catalysed by succinate-semialdehyde dehydrogenase / glutarate-semialdehyde dehydrogenase: AZ54_10235.
- Dopamine => 3,4-Dihydroxyphenylacetaldehyde. Dopamine + H2O + Oxygen <=> 3,4-Dihydroxyphenylacetaldehyde + Ammonia + Hydrogen peroxide (R04300, EC 1.4.3.4). Catalysed by monoamine oxidase: AZ54_18435.
- 3-Methoxytyramine => 3-Methoxy-4-hydroxyphenylacetaldehyde. 3-Methoxytyramine + H2O + Oxygen <=> 3-Methoxy-4-hydroxyphenylacetaldehyde + Hydrogen peroxide + Ammonia (R04890, EC 1.4.3.4). Catalysed by monoamine oxidase: AZ54_18435.
- L-Noradrenaline => 3,4-Dihydroxymandelaldehyde. L-Noradrenaline + H2O + Oxygen <=> 3,4-Dihydroxymandelaldehyde + Ammonia + Hydrogen peroxide (R02532, EC 1.4.3.4). Catalysed by monoamine oxidase: AZ54_18435.
- L-Normetanephrine => 3-Methoxy-4-hydroxyphenylglycolaldehyde. L-Normetanephrine + H2O + Oxygen <=> 3-Methoxy-4-hydroxyphenylglycolaldehyde + Ammonia + Hydrogen peroxide (R04893, EC 1.4.3.4). Catalysed by monoamine oxidase: AZ54_18435.
- L-Adrenaline => 3,4-Dihydroxymandelaldehyde. L-Adrenaline + H2O + Oxygen <=> 3,4-Dihydroxymandelaldehyde + Methylamine + Hydrogen peroxide (R02919, EC 1.4.3.4). Catalysed by monoamine oxidase: AZ54_18435.
- L-Metanephrine => 3-Methoxy-4-hydroxyphenylglycolaldehyde. L-Metanephrine + H2O + Oxygen <=> 3-Methoxy-4-hydroxyphenylglycolaldehyde + Hydrogen peroxide + Methylamine (R04894, EC 1.4.3.4). Catalysed by monoamine oxidase: AZ54_18435.
- 3,4-Dihydroxyphenylethyleneglycol <=> 3,4-Dihydroxymandelaldehyde. 3,4-Dihydroxyphenylethyleneglycol + NAD+ <=> 3,4-Dihydroxymandelaldehyde + NADH + H+ (R04880, EC 1.1.1.1). Catalysed by alcohol dehydrogenase: AZ54_16730; S-(hydroxymethyl)glutathione dehydrogenase / alcohol dehydrogenase: AZ54_04535.

Name of this pathway: Tyrosine metabolism - Xanthomonas oryzae pv. oryzae PXO86
KEGG pathway xoy00350
Class: Metabolism > Amino acid metabolism

[Modules complete in this genome]
- Tyrosine degradation, tyrosine => homogentisate (M00044)
